One subsystem of iSFV_1184 (pascalaldo/bigg_models_data), a genome-scale metabolic model of an organism or community that the file does not name: 226 reactions and 24 genes (part 1 of 2).
The model file names no subsystems; reactions are grouped by the subsystem or pathway that their identifiers have in BiGG, VMH, KEGG or MetaCyc, so a group may be only a fragment of its pathway.

1. acyl-(acyl carrier protein):phosphate acyltransferase (C12:0)
   Dodecanoyl-ACP (n-C12:0ACP) + H+ + Phosphate -> acyl carrier protein + Dodecanoly-phosphate (n-C12:0)  (cytosol)
   Genes: SFV_1114 and SFV_1110

2. acyl-phosphate:glycerol-3-phosphate acyltransferase (C12:0)
   Dodecanoly-phosphate (n-C12:0) + Glycerol 3-phosphate -> 1-dodecanoyl-sn-glycerol 3-phosphate + H+ + Phosphate  (cytosol)
   Genes: SFV_3099

3. 1-tetradecanoyl-sn-glycerol 3-phosphate O-acyltransferase (n-C12:0), EC 2.3.1.51
   1-dodecanoyl-sn-glycerol 3-phosphate + Dodecanoyl-ACP (n-C12:0ACP) -> acyl carrier protein + 1,2-didodecanoyl-sn-glycerol 3-phosphate  (cytosol)
   Genes: SFV_3067

4. CDP-diacylglycerol synthetase (n-C12:0), EC 2.7.7.41
   CTP + H+ + 1,2-didodecanoyl-sn-glycerol 3-phosphate -> CDP-1,2-didodecanoylglycerol + Diphosphate  (cytosol)
   Genes: SFV_0158

5. CDP-Diacylglycerol pyrophostatase (n-C12:0), EC 3.6.1.26
   CDP-1,2-didodecanoylglycerol + H2O -> CMP + 2 H+ + 1,2-didodecanoyl-sn-glycerol 3-phosphate  (cytosol)
   Genes: SFV_3576

6. Phosphatidate phosphatase (n-C12:0)
   H2O + 1,2-didodecanoyl-sn-glycerol 3-phosphate -> 1,2-Diacyl-sn-glycerol (didodecanoyl, n-C12:0) + Phosphate  (cytosol)
   Genes: SFV_1291

7. diacylglycerol kinase (n-C12:0)
   1,2-Diacyl-sn-glycerol (didodecanoyl, n-C12:0) + ATP -> ADP + H+ + 1,2-didodecanoyl-sn-glycerol 3-phosphate  (cytosol)
   Genes: SFV_4171

8. Phosphatidylglycerol synthase (n-C12:0), EC 2.7.8.5
   CDP-1,2-didodecanoylglycerol + Glycerol 3-phosphate -> CMP + H+ + Phosphatidylglycerophosphate (didodecanoyl, n-C12:0)  (cytosol)
   Genes: SFV_1956

9. phosphatidylglycerol phosphate phosphatase (n-C14:0), EC 3.1.3.27
   H2O + Phosphatidylglycerophosphate (didodecanoyl, n-C12:0) -> Phosphatidylglycerol (didodecanoyl, n-C12:0) + Phosphate  (cytosol)
   Genes: SFV_1291 or SFV_0383

10. Lysophospholipase L2 (acyltransferase, 2-acyl-glycerophosphoethanolamine, n-C12:0)
   2-Acyl-sn-glycero-3-phosphoethanolamine (n-C12:0) + Phosphatidylglycerol (didodecanoyl, n-C12:0) -> acyl phosphatidylglycerol (n-C12:0) + sn-Glycero-3-phosphoethanolamine  (cytosol)
   Genes: SFV_3673

11. Glycerophosphodiester phosphodiesterase (Glycerophosphoethanolamine), EC 3.1.4.2, 3.1.4.46
   sn-Glycero-3-phosphoethanolamine + H2O -> Ethanolamine + Glycerol 3-phosphate + H+  (cytosol)
   Genes: SFV_3452

12. acyl-phosphate:glycerol-3-phosphate acyltransferase (C14:0)
   Glycerol 3-phosphate + Tetradecanoyl-phosphate (n-C14:0) -> 1-tetradecanoyl-sn-glycerol 3-phosphate + H+ + Phosphate  (cytosol)
   Genes: SFV_3099

13. 1-tetradecanoyl-sn-glycerol 3-phosphate O-acyltransferase (n-C14:0), EC 2.3.1.51
   1-tetradecanoyl-sn-glycerol 3-phosphate + Myristoyl-ACP (n-C14:0ACP) -> acyl carrier protein + 1,2-ditetradecanoyl-sn-glycerol 3-phosphate  (cytosol)
   Genes: SFV_3067

14. CDP-diacylglycerol synthetase (n-C14:0), EC 2.7.7.41
   CTP + H+ + 1,2-ditetradecanoyl-sn-glycerol 3-phosphate -> CDP-1,2-ditetradecanoylglycerol + Diphosphate  (cytosol)
   Genes: SFV_0158

15. CDP-Diacylglycerol pyrophostatase (n-C14:0), EC 3.6.1.26
   CDP-1,2-ditetradecanoylglycerol + H2O -> CMP + 2 H+ + 1,2-ditetradecanoyl-sn-glycerol 3-phosphate  (cytosol)
   Genes: SFV_3576

16. Phosphatidate phosphatase (n-C14:0)
   H2O + 1,2-ditetradecanoyl-sn-glycerol 3-phosphate -> 1,2-Diacyl-sn-glycerol (ditetradecanoyl, n-C14:0) + Phosphate  (cytosol)
   Genes: SFV_1291

17. diacylglycerol kinase (n-C14:0)
   1,2-Diacyl-sn-glycerol (ditetradecanoyl, n-C14:0) + ATP -> ADP + H+ + 1,2-ditetradecanoyl-sn-glycerol 3-phosphate  (cytosol)
   Genes: SFV_4171

18. Phosphatidylglycerol synthase (n-C14:0)
   CDP-1,2-ditetradecanoylglycerol + Glycerol 3-phosphate -> CMP + H+ + Phosphatidylglycerophosphate (ditetradecanoyl, n-C14:0)  (cytosol)
   Genes: SFV_1956

19. phosphatidylglycerol phosphate phosphatase (n-C14:0)
   H2O + Phosphatidylglycerophosphate (ditetradecanoyl, n-C14:0) -> Phosphatidylglycerol (ditetradecanoyl, n-C14:0) + Phosphate  (cytosol)
   Genes: SFV_1291 or SFV_0383

20. Lysophospholipase L2 (acyltransferase, 2-acyl-glycerophosphoethanolamine, n-C14:0)
   2-Acyl-sn-glycero-3-phosphoethanolamine (n-C14:0) + Phosphatidylglycerol (ditetradecanoyl, n-C14:0) -> acyl phosphatidylglycerol (n-C14:0) + sn-Glycero-3-phosphoethanolamine  (cytosol)
   Genes: SFV_3673

21. Lysophospholipase L2 (acyltransferase, 2-acyl-glycerophosphoglycerol, n-C14:0)
   2-Acyl-sn-glycero-3-phosphoglycerol (n-C14:0) + Phosphatidylglycerol (ditetradecanoyl, n-C14:0) -> acyl phosphatidylglycerol (n-C14:0) + Glycerophosphoglycerol  (cytosol)
   Genes: SFV_3673

22. Glycerophosphodiester phosphodiesterase (Glycerophosphoglycerol), EC 3.1.4.46
   Glycerophosphoglycerol + H2O -> Glycerol 3-phosphate + Glycerol + H+  (cytosol)
   Genes: SFV_3452

23. acyl-phosphate:glycerol-3-phosphate acyltransferase (C14:1)
   Glycerol 3-phosphate + Tetradecanoyl-phosphate (n-C14:1) -> 1-tetradec-7-enoyl-sn-glycerol 3-phosphate + H+ + Phosphate  (cytosol)
   Genes: SFV_3099

24. 1-tetradec-7-enoyl-sn-glycerol 3-phosphate O-acyltransferase (n-C14:1), EC 2.3.1.51
   1-tetradec-7-enoyl-sn-glycerol 3-phosphate + cis-tetradec-7-enoyl-[acyl-carrier protein] (n-C14:1) -> acyl carrier protein + 1,2-ditetradec-7-enoyl-sn-glycerol 3-phosphate  (cytosol)
   Genes: SFV_3067

25. CDP-diacylglycerol synthetase (n-C14:1), EC 2.7.7.41
   CTP + H+ + 1,2-ditetradec-7-enoyl-sn-glycerol 3-phosphate -> CDP-1,2-ditetradec-7-enoylglycerol + Diphosphate  (cytosol)
   Genes: SFV_0158

26. CDP-Diacylglycerol pyrophostatase (n-C14:1), EC 3.6.1.26
   CDP-1,2-ditetradec-7-enoylglycerol + H2O -> CMP + 2 H+ + 1,2-ditetradec-7-enoyl-sn-glycerol 3-phosphate  (cytosol)
   Genes: SFV_3576

27. Phosphatidate phosphatase (n-C14:1)
   H2O + 1,2-ditetradec-7-enoyl-sn-glycerol 3-phosphate -> 1,2-Diacyl-sn-glycerol (ditetradec-7-enoyl, n-C14:1) + Phosphate  (cytosol)
   Genes: SFV_1291

28. diacylglycerol kinase (n-C14:1)
   1,2-Diacyl-sn-glycerol (ditetradec-7-enoyl, n-C14:1) + ATP -> ADP + H+ + 1,2-ditetradec-7-enoyl-sn-glycerol 3-phosphate  (cytosol)
   Genes: SFV_4171

29. Phosphatidylglycerol synthase (n-C14:1)
   CDP-1,2-ditetradec-7-enoylglycerol + Glycerol 3-phosphate -> CMP + H+ + Phosphatidylglycerophosphate (ditetradec-7-enoyl, n-C14:1)  (cytosol)
   Genes: SFV_1956

30. phosphatidylglycerol phosphate phosphatase (n-C14:1)
   H2O + Phosphatidylglycerophosphate (ditetradec-7-enoyl, n-C14:1) -> Phosphatidylglycerol (ditetradec-7-enoyl, n-C14:1) + Phosphate  (cytosol)
   Genes: SFV_1291 or SFV_0383

31. Lysophospholipase L2 (acyltransferase, 2-acyl-glycerophosphoethanolamine, n-C14:1)
   2-Acyl-sn-glycero-3-phosphoethanolamine (n-C14:1) + Phosphatidylglycerol (ditetradec-7-enoyl, n-C14:1) -> acyl phosphatidylglycerol (n-C14:1) + sn-Glycero-3-phosphoethanolamine  (cytosol)
   Genes: SFV_3673

32. Lysophospholipase L2 (acyltransferase, 2-acyl-glycerophosphoglycerol, n-C14:1)
   2-Acyl-sn-glycero-3-phosphoglycerol (n-C14:1) + Phosphatidylglycerol (ditetradec-7-enoyl, n-C14:1) -> acyl phosphatidylglycerol (n-C14:1) + Glycerophosphoglycerol  (cytosol)
   Genes: SFV_3673

33. Phosphatidylserine syntase (n-C14:1)
   CDP-1,2-ditetradec-7-enoylglycerol + L-Serine -> CMP + H+ + phosphatidylserine (ditetradec-7-enoyl, n-C14:1)  (cytosol)
   Genes: SFV_2648

34. Phosphatidylserine decarboxylase (n-C14:1)
   H+ + phosphatidylserine (ditetradec-7-enoyl, n-C14:1) -> CO2 + phosphatidylethanolamine (ditetradec-7-enoyl, n-C14:1)  (cytosol)
   Genes: SFV_4317

35. acyl-phosphate:glycerol-3-phosphate acyltransferase (C16:0)
   Glycerol 3-phosphate + Hexadecanoyl-phosphate (n-C16:0) -> 1-hexadecanoyl-sn-glycerol 3-phosphate + H+ + Phosphate  (cytosol)
   Genes: SFV_3099

36. 1-hexadecanoyl-sn-glycerol 3-phosphate O-acyltransferase (n-C16:0), EC 2.3.1.51
   1-hexadecanoyl-sn-glycerol 3-phosphate + Palmitoyl-ACP (n-C16:0ACP) -> acyl carrier protein + 1,2-dihexadecanoyl-sn-glycerol 3-phosphate  (cytosol)
   Genes: SFV_3067

37. CDP-diacylglycerol synthetase (n-C16:0), EC 2.7.7.41
   CTP + H+ + 1,2-dihexadecanoyl-sn-glycerol 3-phosphate -> CDP-1,2-dihexadecanoylglycerol + Diphosphate  (cytosol)
   Genes: SFV_0158

38. CDP-Diacylglycerol pyrophostatase (n-C16:0), EC 3.6.1.26
   CDP-1,2-dihexadecanoylglycerol + H2O -> CMP + 2 H+ + 1,2-dihexadecanoyl-sn-glycerol 3-phosphate  (cytosol)
   Genes: SFV_3576

39. Phosphatidate phosphatase (n-C16:0), EC 3.1.3.4
   H2O + 1,2-dihexadecanoyl-sn-glycerol 3-phosphate -> 1,2-Diacyl-sn-glycerol (dihexadecanoyl, n-C16:0) + Phosphate  (cytosol)
   Genes: SFV_1291

40. diacylglycerol kinase (n-C16:0), EC 2.7.1.107
   1,2-Diacyl-sn-glycerol (dihexadecanoyl, n-C16:0) + ATP -> ADP + H+ + 1,2-dihexadecanoyl-sn-glycerol 3-phosphate  (cytosol)
   Genes: SFV_4171

41. Phosphatidylglycerol synthase (n-C16:0), EC 2.7.8.5
   CDP-1,2-dihexadecanoylglycerol + Glycerol 3-phosphate -> CMP + H+ + Phosphatidylglycerophosphate (dihexadecanoyl, n-C16:0)  (cytosol)
   Genes: SFV_1956

42. phosphatidylglycerol phosphate phosphatase (n-C16:0), EC 3.1.3.27
   H2O + Phosphatidylglycerophosphate (dihexadecanoyl, n-C16:0) -> Phosphatidylglycerol (dihexadecanoyl, n-C16:0) + Phosphate  (cytosol)
   Genes: SFV_0383 or SFV_1291

43. Lysophospholipase L2 (acyltransferase, 2-acyl-glycerophosphoethanolamine, n-C16:0)
   2-Acyl-sn-glycero-3-phosphoethanolamine (n-C16:0) + Phosphatidylglycerol (dihexadecanoyl, n-C16:0) -> acyl phosphatidylglycerol (n-C16:0) + sn-Glycero-3-phosphoethanolamine  (cytosol)
   Genes: SFV_3673

44. Lysophospholipase L2 (acyltransferase, 2-acyl-glycerophosphoglycerol, n-C16:0)
   2-Acyl-sn-glycero-3-phosphoglycerol (n-C16:0) + Phosphatidylglycerol (dihexadecanoyl, n-C16:0) -> acyl phosphatidylglycerol (n-C16:0) + Glycerophosphoglycerol  (cytosol)
   Genes: SFV_3673

45. Phosphatidylserine syntase (n-C16:0), EC 2.7.8.8
   CDP-1,2-dihexadecanoylglycerol + L-Serine -> CMP + H+ + phosphatidylserine (dihexadecanoyl, n-C16:0)  (cytosol)
   Genes: SFV_2648

46. Phosphatidylserine decarboxylase (n-C16:0), EC 4.1.1.65
   H+ + phosphatidylserine (dihexadecanoyl, n-C16:0) -> CO2 + phosphatidylethanolamine (dihexadecanoyl, n-C16:0)  (cytosol)
   Genes: SFV_4317

47. acyl-phosphate:glycerol-3-phosphate acyltransferase (C16:1)
   Glycerol 3-phosphate + Hexadecanoyl-phosphate (n-C16:1) -> 1-hexadec-9-enoyl-sn-glycerol 3-phosphate + H+ + Phosphate  (cytosol)
   Genes: SFV_3099

48. 1-hexadec-7-enoyl-sn-glycerol 3-phosphate O-acyltransferase (n-C16:1), EC 2.3.1.51
   1-hexadec-9-enoyl-sn-glycerol 3-phosphate + cis-hexadec-9-enoyl-[acyl-carrier protein] (n-C16:1) -> acyl carrier protein + 1,2-dihexadec-9-enoyl-sn-glycerol 3-phosphate  (cytosol)
   Genes: SFV_3067

49. CDP-diacylglycerol synthetase (n-C16:1), EC 2.7.7.41
   CTP + H+ + 1,2-dihexadec-9-enoyl-sn-glycerol 3-phosphate -> CDP-1,2-dihexadec-9-enoylglycerol + Diphosphate  (cytosol)
   Genes: SFV_0158

50. CDP-Diacylglycerol pyrophostatase (n-C16:1), EC 3.6.1.26
   CDP-1,2-dihexadec-9-enoylglycerol + H2O -> CMP + 2 H+ + 1,2-dihexadec-9-enoyl-sn-glycerol 3-phosphate  (cytosol)
   Genes: SFV_3576

51. Phosphatidate phosphatase (n-C16:1)
   H2O + 1,2-dihexadec-9-enoyl-sn-glycerol 3-phosphate -> 1,2-Diacyl-sn-glycerol (dihexadec-9-enoyl, n-C16:1) + Phosphate  (cytosol)
   Genes: SFV_1291

52. diacylglycerol kinase (n-C16:1)
   1,2-Diacyl-sn-glycerol (dihexadec-9-enoyl, n-C16:1) + ATP -> ADP + H+ + 1,2-dihexadec-9-enoyl-sn-glycerol 3-phosphate  (cytosol)
   Genes: SFV_4171

53. Phosphatidylglycerol synthase (n-C16:1), EC 2.7.8.5
   CDP-1,2-dihexadec-9-enoylglycerol + Glycerol 3-phosphate -> CMP + H+ + Phosphatidylglycerophosphate (dihexadec-9-enoyl, n-C16:1)  (cytosol)
   Genes: SFV_1956

54. phosphatidylglycerol phosphate phosphatase (n-C16:1), EC 3.1.3.27
   H2O + Phosphatidylglycerophosphate (dihexadec-9-enoyl, n-C16:1) -> Phosphatidylglycerol (dihexadec-9-enoyl, n-C16:1) + Phosphate  (cytosol)
   Genes: SFV_1291 or SFV_0383

55. cyclopropane fatty acid synthase (Phosphatidylglycerol, n-C16:0), EC 2.1.1.79
   2 S-Adenosyl-L-methionine + Phosphatidylglycerol (dihexadec-9-enoyl, n-C16:1) -> 2 S-Adenosyl-L-homocysteine + cyclopropane phosphatidylglycerol (dihexadec-9,10-cyclo-anoyl, n-C16:0 cyclo) + 2 H+  (cytosol)
   Genes: SFV_1683

56. Lysophospholipase L2 (acyltransferase, 2-acyl-glycerophosphoethanolamine, n-C16:1)
   2-Acyl-sn-glycero-3-phosphoethanolamine (n-C16:1) + Phosphatidylglycerol (dihexadec-9-enoyl, n-C16:1) -> acyl phosphatidylglycerol (n-C16:1) + sn-Glycero-3-phosphoethanolamine  (cytosol)
   Genes: SFV_3673

57. Lysophospholipase L2 (acyltransferase, 2-acyl-glycerophosphoglycerol, n-C16:1)
   2-Acyl-sn-glycero-3-phosphoglycerol (n-C16:1) + Phosphatidylglycerol (dihexadec-9-enoyl, n-C16:1) -> acyl phosphatidylglycerol (n-C16:1) + Glycerophosphoglycerol  (cytosol)
   Genes: SFV_3673

58. Phosphatidylserine syntase (n-C16:1), EC 2.7.8.8
   CDP-1,2-dihexadec-9-enoylglycerol + L-Serine -> CMP + H+ + phosphatidylserine (dihexadec-9-enoyl, n-C16:1)  (cytosol)
   Genes: SFV_2648

59. Phosphatidylserine decarboxylase (n-C16:1), EC 4.1.1.65
   H+ + phosphatidylserine (dihexadec-9-enoyl, n-C16:1) -> CO2 + phosphatidylethanolamine (dihexadec-9enoyl, n-C16:1)  (cytosol)
   Genes: SFV_4317

60. cyclopropane fatty acid synthase (Phosphatidylethanolamine, n-C16:0), EC 2.1.1.79
   2 S-Adenosyl-L-methionine + phosphatidylethanolamine (dihexadec-9enoyl, n-C16:1) -> 2 S-Adenosyl-L-homocysteine + cyclopropane phosphatidylethanolamine (dihexadec-9,10-cyclo-anoyl, n-C16:0 cyclo) + 2 H+  (cytosol)
   Genes: SFV_1683

61. acyl-phosphate:glycerol-3-phosphate acyltransferase (C18:0)
   Glycerol 3-phosphate + Octadecanoyl-phosphate (n-C18:0) -> 1-octadecanoyl-sn-glycerol 3-phosphate + H+ + Phosphate  (cytosol)
   Genes: SFV_3099

62. 1-octadecanoyl-sn-glycerol 3-phosphate O-acyltransferase (n-C18:0), EC 2.3.1.51
   1-octadecanoyl-sn-glycerol 3-phosphate + Octadecanoyl-ACP (n-C18:0ACP) -> acyl carrier protein + 1,2-dioctadecanoyl-sn-glycerol 3-phosphate  (cytosol)
   Genes: SFV_3067

63. CDP-diacylglycerol synthetase (n-C18:0), EC 2.7.7.41
   CTP + H+ + 1,2-dioctadecanoyl-sn-glycerol 3-phosphate -> CDP-1,2-dioctadecanoylglycerol + Diphosphate  (cytosol)
   Genes: SFV_0158

64. CDP-Diacylglycerol pyrophostatase (n-C18:0), EC 3.6.1.26
   CDP-1,2-dioctadecanoylglycerol + H2O -> CMP + 2 H+ + 1,2-dioctadecanoyl-sn-glycerol 3-phosphate  (cytosol)
   Genes: SFV_3576

65. Phosphatidate phosphatase (n-C18:0)
   H2O + 1,2-dioctadecanoyl-sn-glycerol 3-phosphate -> 1,2-Diacyl-sn-glycerol (dioctadecanoyl, n-C18:0) + Phosphate  (cytosol)
   Genes: SFV_1291

66. diacylglycerol kinase (n-C18:0)
   1,2-Diacyl-sn-glycerol (dioctadecanoyl, n-C18:0) + ATP -> ADP + H+ + 1,2-dioctadecanoyl-sn-glycerol 3-phosphate  (cytosol)
   Genes: SFV_4171

67. Phosphatidylglycerol synthase (n-C18:0), EC 2.7.8.5
   CDP-1,2-dioctadecanoylglycerol + Glycerol 3-phosphate -> CMP + H+ + Phosphatidylglycerophosphate (dioctadecanoyl, n-C18:0)  (cytosol)
   Genes: SFV_1956

68. phosphatidylglycerol phosphate phosphatase (n-C18:0), EC 3.1.3.27
   H2O + Phosphatidylglycerophosphate (dioctadecanoyl, n-C18:0) -> Phosphatidylglycerol (dioctadecanoyl, n-C18:0) + Phosphate  (cytosol)
   Genes: SFV_0383 or SFV_1291

69. Lysophospholipase L2 (acyltransferase, 2-acyl-glycerophosphoethanolamine, n-C18:0)
   2-Acyl-sn-glycero-3-phosphoethanolamine (n-C18:0) + Phosphatidylglycerol (dioctadecanoyl, n-C18:0) -> acyl phosphatidylglycerol (n-C18:0) + sn-Glycero-3-phosphoethanolamine  (cytosol)
   Genes: SFV_3673

70. Lysophospholipase L2 (acyltransferase, 2-acyl-glycerophosphoglycerol, n-C18:0)
   2-Acyl-sn-glycero-3-phosphoglycerol (n-C18:0) + Phosphatidylglycerol (dioctadecanoyl, n-C18:0) -> acyl phosphatidylglycerol (n-C18:0) + Glycerophosphoglycerol  (cytosol)
   Genes: SFV_3673

71. Phosphatidylserine syntase (n-C18:0), EC 2.7.8.8
   CDP-1,2-dioctadecanoylglycerol + L-Serine -> CMP + H+ + phosphatidylserine (dioctadecanoyl, n-C18:0)  (cytosol)
   Genes: SFV_2648

72. Phosphatidylserine decarboxylase (n-C18:0), EC 4.1.1.65
   H+ + phosphatidylserine (dioctadecanoyl, n-C18:0) -> CO2 + phosphatidylethanolamine (dioctadecanoyl, n-C18:0)  (cytosol)
   Genes: SFV_4317

73. acyl-phosphate:glycerol-3-phosphate acyltransferase (C18:1)
   Glycerol 3-phosphate + Octadecanoyl-phosphate (n-C18:1) -> 1-octadec-11-enoyl-sn-glycerol 3-phosphate + H+ + Phosphate  (cytosol)
   Genes: SFV_3099

74. 1-octadec-7-enoyl-sn-glycerol 3-phosphate O-acyltransferase (n-C18:1), EC 2.3.1.51
   1-octadec-11-enoyl-sn-glycerol 3-phosphate + cis-octadec-11-enoyl-[acyl-carrier protein] (n-C18:1) -> acyl carrier protein + 1,2-dioctadec-11-enoyl-sn-glycerol 3-phosphate  (cytosol)
   Genes: SFV_3067

75. CDP-diacylglycerol synthetase (n-C18:1), EC 2.7.7.41
   CTP + H+ + 1,2-dioctadec-11-enoyl-sn-glycerol 3-phosphate -> CDP-1,2-dioctadec-11-enoylglycerol + Diphosphate  (cytosol)
   Genes: SFV_0158

76. CDP-Diacylglycerol pyrophostatase (n-C18:1), EC 3.6.1.26
   CDP-1,2-dioctadec-11-enoylglycerol + H2O -> CMP + 2 H+ + 1,2-dioctadec-11-enoyl-sn-glycerol 3-phosphate  (cytosol)
   Genes: SFV_3576

77. Phosphatidate phosphatase (n-C18:1)
   H2O + 1,2-dioctadec-11-enoyl-sn-glycerol 3-phosphate -> 1,2-Diacyl-sn-glycerol (dioctadec-11-enoyl, n-C18:1) + Phosphate  (cytosol)
   Genes: SFV_1291

78. diacylglycerol kinase (n-C18:1)
   1,2-Diacyl-sn-glycerol (dioctadec-11-enoyl, n-C18:1) + ATP -> ADP + H+ + 1,2-dioctadec-11-enoyl-sn-glycerol 3-phosphate  (cytosol)
   Genes: SFV_4171

79. Phosphatidylglycerol synthase (n-C18:1), EC 2.7.8.5
   CDP-1,2-dioctadec-11-enoylglycerol + Glycerol 3-phosphate -> CMP + H+ + Phosphatidylglycerophosphate (dioctadec-11-enoyl, n-C18:1)  (cytosol)
   Genes: SFV_1956

80. phosphatidylglycerol phosphate phosphatase (n-C18:1), EC 3.1.3.27
   H2O + Phosphatidylglycerophosphate (dioctadec-11-enoyl, n-C18:1) -> Phosphatidylglycerol (dioctadec-11-enoyl, n-C18:1) + Phosphate  (cytosol)
   Genes: SFV_1291 or SFV_0383

81. cyclopropane fatty acid synthase (Phosphatidylglycerol, n-C18:0), EC 2.1.1.79
   2 S-Adenosyl-L-methionine + Phosphatidylglycerol (dioctadec-11-enoyl, n-C18:1) -> 2 S-Adenosyl-L-homocysteine + cyclopropane phosphatidylglycerol (dioctadec-11,12-cyclo-anoyl, n-C18:0 cyclo) + 2 H+  (cytosol)
   Genes: SFV_1683

82. Lysophospholipase L2 (acyltransferase, 2-acyl-glycerophosphoethanolamine, n-C18:1)
   2-Acyl-sn-glycero-3-phosphoethanolamine (n-C18:1) + Phosphatidylglycerol (dioctadec-11-enoyl, n-C18:1) -> acyl phosphatidylglycerol (n-C18:1) + sn-Glycero-3-phosphoethanolamine  (cytosol)
   Genes: SFV_3673

83. Lysophospholipase L2 (acyltransferase, 2-acyl-glycerophosphoglycerol, n-C18:1)
   2-Acyl-sn-glycero-3-phosphoglycerol (n-C18:1) + Phosphatidylglycerol (dioctadec-11-enoyl, n-C18:1) -> acyl phosphatidylglycerol (n-C18:1) + Glycerophosphoglycerol  (cytosol)
   Genes: SFV_3673

84. Phosphatidylserine syntase (n-C18:1), EC 2.7.8.8
   CDP-1,2-dioctadec-11-enoylglycerol + L-Serine -> CMP + H+ + phosphatidylserine (dioctadec-11-enoyl, n-C18:1)  (cytosol)
   Genes: SFV_2648

85. Phosphatidylserine decarboxylase (n-C18:1), EC 4.1.1.65
   H+ + phosphatidylserine (dioctadec-11-enoyl, n-C18:1) -> CO2 + phosphatidylethanolamine (dioctadec-11-enoyl, n-C18:1)  (cytosol)
   Genes: SFV_4317

86. cyclopropane fatty acid synthase (Phosphatidylethanolamine, n-C18:0), EC 2.1.1.79
   2 S-Adenosyl-L-methionine + phosphatidylethanolamine (dioctadec-11-enoyl, n-C18:1) -> 2 S-Adenosyl-L-homocysteine + cyclopropane phosphatidylethanolamine (dioctadec-11,12-cyclo-anoyl, n-C18:0 cyclo) + 2 H+  (cytosol)
   Genes: SFV_1683

87. glycerol-3-phosphate acyltransferase (C12:0), EC 2.3.1.15
   Dodecanoyl-ACP (n-C12:0ACP) + Glycerol 3-phosphate -> 1-dodecanoyl-sn-glycerol 3-phosphate + acyl carrier protein  (cytosol)
   Genes: SFV_1114 and SFV_4172

88. glycerol-3-phosphate acyltransferase (C14:0), EC 2.3.1.15
   Glycerol 3-phosphate + Myristoyl-ACP (n-C14:0ACP) -> 1-tetradecanoyl-sn-glycerol 3-phosphate + acyl carrier protein  (cytosol)
   Genes: SFV_1114 and SFV_4172

89. glycerol-3-phosphate acyltransferase (C14:1), EC 2.3.1.15
   Glycerol 3-phosphate + cis-tetradec-7-enoyl-[acyl-carrier protein] (n-C14:1) -> 1-tetradec-7-enoyl-sn-glycerol 3-phosphate + acyl carrier protein  (cytosol)
   Genes: SFV_1114 and SFV_4172

90. glycerol-3-phosphate acyltransferase (C16:0), EC 2.3.1.15
   Glycerol 3-phosphate + Palmitoyl-ACP (n-C16:0ACP) -> 1-hexadecanoyl-sn-glycerol 3-phosphate + acyl carrier protein  (cytosol)
   Genes: SFV_1114 and SFV_4172

91. glycerol-3-phosphate acyltransferase (C16:1), EC 2.3.1.15
   Glycerol 3-phosphate + cis-hexadec-9-enoyl-[acyl-carrier protein] (n-C16:1) -> 1-hexadec-9-enoyl-sn-glycerol 3-phosphate + acyl carrier protein  (cytosol)
   Genes: SFV_1114 and SFV_4172

92. glycerol-3-phosphate acyltransferase (C18:0), EC 2.3.1.15
   Glycerol 3-phosphate + Octadecanoyl-ACP (n-C18:0ACP) -> 1-octadecanoyl-sn-glycerol 3-phosphate + acyl carrier protein  (cytosol)
   Genes: SFV_1114 and SFV_4172

93. glycerol-3-phosphate acyltransferase (C18:1), EC 2.3.1.15
   Glycerol 3-phosphate + cis-octadec-11-enoyl-[acyl-carrier protein] (n-C18:1) -> 1-octadec-11-enoyl-sn-glycerol 3-phosphate + acyl carrier protein  (cytosol)
   Genes: SFV_1114 and SFV_4172

94. Phosphatidylserine syntase (n-C14:0)
   CDP-1,2-ditetradecanoylglycerol + L-Serine -> CMP + H+ + phosphatidylserine (ditetradecanoyl, n-C14:0)  (cytosol)
   Genes: SFV_2648

95. Phosphatidylserine decarboxylase (n-C14:0)
   H+ + phosphatidylserine (ditetradecanoyl, n-C14:0) -> CO2 + phosphatidylethanolamine (ditetradecanoyl, n-C14:0)  (cytosol)
   Genes: SFV_4317

96. Lysophospholipase L2 (acyltransferase, 2-acyl-glycerophosphoglycerol, n-C12:0)
   2-Acyl-sn-glycero-3-phosphoglycerol (n-C12:0) + Phosphatidylglycerol (didodecanoyl, n-C12:0) -> acyl phosphatidylglycerol (n-C12:0) + Glycerophosphoglycerol  (cytosol)
   Genes: SFV_3673

97. Phosphatidylserine syntase (n-C12:0), EC 2.7.8.8
   CDP-1,2-didodecanoylglycerol + L-Serine -> CMP + H+ + phosphatidylserine (didodecanoyl, n-C12:0)  (cytosol)
   Genes: SFV_2648

98. Phosphatidylserine decarboxylase (n-C12:0), EC 4.1.1.65
   H+ + phosphatidylserine (didodecanoyl, n-C12:0) -> CO2 + phosphatidylethanolamine (didodecanoyl, n-C12:0)  (cytosol)
   Genes: SFV_4317

99. acylphosphatase (C12:0)
   Dodecanoly-phosphate (n-C12:0) + H2O -> Dodecanoate (n-C12:0) + 2 H+ + Phosphate  (cytosol)
   Genes: yccX

100. 2-acyl-glycerophospho-ethanolamine acyltransferase (n-C12:0)
   2-Acyl-sn-glycero-3-phosphoethanolamine (n-C12:0) + ATP + Dodecanoate (n-C12:0) -> AMP + phosphatidylethanolamine (didodecanoyl, n-C12:0) + Diphosphate  (cytosol)
   Genes: SFV_2914

101. 2-acyl-glycerophospho-glycerol acyltransferase (n-C12:0)
   2-Acyl-sn-glycero-3-phosphoglycerol (n-C12:0) + ATP + Dodecanoate (n-C12:0) -> AMP + Phosphatidylglycerol (didodecanoyl, n-C12:0) + Diphosphate  (cytosol)
   Genes: SFV_2914

102. acyl-(acyl carrier protein):phosphate acyltransferase (C14:0)
   H+ + Myristoyl-ACP (n-C14:0ACP) + Phosphate -> acyl carrier protein + Tetradecanoyl-phosphate (n-C14:0)  (cytosol)
   Genes: SFV_1114 and SFV_1110

103. acylphosphatase (C14:0)
   H2O + Tetradecanoyl-phosphate (n-C14:0) -> 2 H+ + Phosphate + tetradecanoate (n-C14:0)  (cytosol)
   Genes: yccX

104. 2-acyl-glycerophospho-ethanolamine acyltransferase (n-C14:0)
   2-Acyl-sn-glycero-3-phosphoethanolamine (n-C14:0) + ATP + tetradecanoate (n-C14:0) -> AMP + phosphatidylethanolamine (ditetradecanoyl, n-C14:0) + Diphosphate  (cytosol)
   Genes: SFV_2914

105. 2-acyl-glycerophospho-glycerol acyltransferase (n-C14:0)
   2-Acyl-sn-glycero-3-phosphoglycerol (n-C14:0) + ATP + tetradecanoate (n-C14:0) -> AMP + Phosphatidylglycerol (ditetradecanoyl, n-C14:0) + Diphosphate  (cytosol)
   Genes: SFV_2914

106. acyl-(acyl carrier protein):phosphate acyltransferase (C14:1)
   H+ + Phosphate + cis-tetradec-7-enoyl-[acyl-carrier protein] (n-C14:1) -> acyl carrier protein + Tetradecanoyl-phosphate (n-C14:1)  (cytosol)
   Genes: SFV_1114 and SFV_1110

107. acylphosphatase (C14:1)
   H2O + Tetradecanoyl-phosphate (n-C14:1) -> 2 H+ + Phosphate + tetradecenoate (n-C14:1)  (cytosol)
   Genes: yccX

108. 2-acyl-glycerophospho-ethanolamine acyltransferase (n-C14:1)
   2-Acyl-sn-glycero-3-phosphoethanolamine (n-C14:1) + ATP + tetradecenoate (n-C14:1) -> AMP + phosphatidylethanolamine (ditetradec-7-enoyl, n-C14:1) + Diphosphate  (cytosol)
   Genes: SFV_2914

109. 2-acyl-glycerophospho-glycerol acyltransferase (n-C14:1)
   2-Acyl-sn-glycero-3-phosphoglycerol (n-C14:1) + ATP + tetradecenoate (n-C14:1) -> AMP + Phosphatidylglycerol (ditetradec-7-enoyl, n-C14:1) + Diphosphate  (cytosol)
   Genes: SFV_2914

110. acyl-(acyl carrier protein):phosphate acyltransferase (C16:0)
   H+ + Palmitoyl-ACP (n-C16:0ACP) + Phosphate -> acyl carrier protein + Hexadecanoyl-phosphate (n-C16:0)  (cytosol)
   Genes: SFV_1114 and SFV_1110

111. acylphosphatase (C16:0)
   H2O + Hexadecanoyl-phosphate (n-C16:0) -> 2 H+ + Hexadecanoate (n-C16:0) + Phosphate  (cytosol)
   Genes: yccX

112. 2-acyl-glycerophospho-ethanolamine acyltransferase (n-C16:0), EC 2.3.1.40
   2-Acyl-sn-glycero-3-phosphoethanolamine (n-C16:0) + ATP + Hexadecanoate (n-C16:0) -> AMP + phosphatidylethanolamine (dihexadecanoyl, n-C16:0) + Diphosphate  (cytosol)
   Genes: SFV_2914

113. 2-acyl-glycerophospho-glycerol acyltransferase (n-C16:0)
   2-Acyl-sn-glycero-3-phosphoglycerol (n-C16:0) + ATP + Hexadecanoate (n-C16:0) -> AMP + Phosphatidylglycerol (dihexadecanoyl, n-C16:0) + Diphosphate  (cytosol)
   Genes: SFV_2914

Subsystem: Glycerophospholipid metabolism